# Porphyrin metabolism - Brucella suis bv. 3
KEGG pathway bsz00860
Organism: Brucella suis bv. 3 (Prokaryotes > Bacteria > Alphaproteobacteria > Brucella)
The steps and any description are KEGG's general ones. This genome's genes are matched to them by orthology.
Class: Metabolism > Metabolism of cofactors and vitamins

Porphyrins are a group of chemical compounds with the backbone ring structure consisting of four linked pyrrole units. Metal complexes of porphyrins, as well as those of corrinoids with the one-carbon shorter ring structure, play important biological roles. They include iron-containing heme, magnesium-containing chlorophyll, nickel-containing coenzyme F430 and cobalt-containing cobamide (such as vitamin B12 coenzyme) as shown in this map.

Cobalamin biosynthesis, anaerobic, uroporphyrinogen III => sirohydrochlorin => cobyrinate a,c-diamide (module M00924, partly present):
1. Uroporphyrinogen III => Precorrin 2. 2 S-Adenosyl-L-methionine + Uroporphyrinogen III <=> 2 S-Adenosyl-L-homocysteine + Precorrin 2 (R03194, EC 2.1.1.107). Catalysed by uroporphyrin-III C-methyltransferase / precorrin-2 dehydrogenase / sirohydrochlorin ferrochelatase: cobA (DK67_21); uroporphyrin-III C-methyltransferase: cobA (DK67_1001).
2. Precorrin 2 => Sirohydrochlorin. Precorrin 2 + NAD+ <=> Sirohydrochlorin + NADH + H+ (R03947, EC 1.3.1.76). Catalysed by uroporphyrin-III C-methyltransferase / precorrin-2 dehydrogenase / sirohydrochlorin ferrochelatase: cobA.
3. Sirohydrochlorin => Cobalt-sirohydrochlorin. Reaction R05807. No gene is listed for this step.
4. Cobalt-sirohydrochlorin => Cobalt-factor III. Cobalt-sirohydrochlorin + S-Adenosyl-L-methionine <=> Cobalt-factor III + S-Adenosyl-L-homocysteine (R05808, EC 2.1.1.151). Catalysed by precorrin-2/cobalt-factor-2 C20-methyltransferase: cobI (DK67_1010).
5. Cobalt-factor III => Cobalt-precorrin 4. S-Adenosyl-L-methionine + Cobalt-factor III + Reduced acceptor <=> S-Adenosyl-L-homocysteine + Cobalt-precorrin 4 + Acceptor (R11580, EC 2.1.1.272). Catalysed by precorrin-3B C17-methyltransferase / cobalt-factor III methyltransferase: DK67_997; cobalt-precorrin 5A hydrolase / cobalt-factor III methyltransferase / precorrin-3B C17-methyltransferase: cobJ (DK67_1009).
6. Cobalt-precorrin 4 => Cobalt-precorrin 5A. Cobalt-precorrin 4 + S-Adenosyl-L-methionine <=> Cobalt-precorrin 5A + S-Adenosyl-L-homocysteine (R05810, EC 2.1.1.271). Catalysed by precorrin-4/cobalt-precorrin-4 C11-methyltransferase: cobM (DK67_999).
7. Cobalt-precorrin 5A => Cobalt-precorrin 5B. Cobalt-precorrin 5A + H2O <=> Cobalt-precorrin 5B + Acetaldehyde (R07772, EC 3.7.1.12). Catalysed by cobalt-precorrin 5A hydrolase / cobalt-factor III methyltransferase / precorrin-3B C17-methyltransferase: cobJ.
8. Cobalt-precorrin 5B => Cobalt-precorrin 6. Cobalt-precorrin 5B + S-Adenosyl-L-methionine <=> Cobalt-precorrin 6 + S-Adenosyl-L-homocysteine (R07773, EC 2.1.1.195). Catalysed by cobalt-precorrin-5B (C1)-methyltransferase: cbiD (DK67_1000).
9. Cobalt-precorrin 6 => Cobalt-dihydro-precorrin 6. Cobalt-precorrin 6 + NADH + H+ <=> Cobalt-dihydro-precorrin 6 + NAD+ (R05812, EC 1.3.1.106). Catalysed by precorrin-6A/cobalt-precorrin-6A reductase: DK67_998.
10. Cobalt-dihydro-precorrin 6 => Cobalt-precorrin 7. Cobalt-dihydro-precorrin 6 + S-Adenosyl-L-methionine <=> Cobalt-precorrin 7 + S-Adenosyl-L-homocysteine + CO2 (R07774, EC 2.1.1.196). Catalysed by precorrin-6B C5,15-methyltransferase / cobalt-precorrin-6B C5,C15-methyltransferase: cbiT (DK67_1013).
11. Cobalt-precorrin 7 => Cobalt-precorrin 8. Cobalt-precorrin 7 + S-Adenosyl-L-methionine <=> Cobalt-precorrin 8 + S-Adenosyl-L-homocysteine (R07775, EC 2.1.1.289). Catalysed by precorrin-6B C5,15-methyltransferase / cobalt-precorrin-6B C5,C15-methyltransferase: cbiT.
12. Cobalt-precorrin 8 <=> Cobyrinate (R05814, EC 5.4.99.60). Catalysed by precorrin-8X/cobalt-precorrin-8 methylmutase: DK67_1011.
13. Cobyrinate => Cob(II)yrinate a,c diamide. Cobyrinate + 2 L-Glutamine + 2 ATP + 2 H2O <=> Cob(II)yrinate a,c diamide + 2 L-Glutamate + 2 ADP + 2 Orthophosphate (R05815, EC 6.3.5.11). Catalysed by cobyrinic acid a,c-diamide synthase: cobB (DK67_1002).

Heme biosynthesis, plants and bacteria, glutamate => heme (module M00121, partly present):
1. L-Glutamate => L-Glutamyl-tRNA(Glu). tRNA(Glu) + L-Glutamate + ATP <=> L-Glutamyl-tRNA(Glu) + Diphosphate + AMP (R05578, EC 6.1.1.17). Catalysed by glutamyl-tRNA synthetase: gltX (DK67_1142), gltX (DK67_1911).
2. L-Glutamyl-tRNA(Glu) => (S)-4-Amino-5-oxopentanoate. Reaction R04109. No gene is listed for this step.
3. (S)-4-Amino-5-oxopentanoate => 5-Aminolevulinate. 5-Aminolevulinate <=> (S)-4-Amino-5-oxopentanoate (R02272, EC 5.4.3.8). Catalysed by glutamate-1-semialdehyde 2,1-aminomutase: DK67_2442, DK67_3053.
4. 5-Aminolevulinate => Porphobilinogen. 2 5-Aminolevulinate <=> Porphobilinogen + 2 H2O (R00036, EC 4.2.1.24). Catalysed by porphobilinogen synthase: hemB (DK67_1668).
5. Porphobilinogen => Hydroxymethylbilane. 4 Porphobilinogen + H2O <=> Hydroxymethylbilane + 4 Ammonia (R00084, EC 2.5.1.61). Catalysed by hydroxymethylbilane synthase: hemC (DK67_467).
6. Hydroxymethylbilane => Uroporphyrinogen III. Hydroxymethylbilane <=> Uroporphyrinogen III + H2O (R03165, EC 4.2.1.75). Catalysed by uroporphyrinogen-III synthase: DK67_468.
7. Uroporphyrinogen III => Coproporphyrinogen III. Uroporphyrinogen III <=> Coproporphyrinogen III + 4 CO2 (R03197, EC 4.1.1.37). Catalysed by uroporphyrinogen decarboxylase: hemE (DK67_300).
8. Coproporphyrinogen III => Protoporphyrinogen IX. Coproporphyrinogen III + Oxygen <=> Protoporphyrinogen IX + 2 CO2 + 2 H2O (R03220, EC 1.3.3.3). Catalysed by coproporphyrinogen III oxidase: DK67_772. Alternatively: Coproporphyrinogen III + 2 S-Adenosyl-L-methionine <=> Protoporphyrinogen IX + 2 CO2 + 2 L-Methionine + 2 5'-Deoxyadenosine (R06895, EC 1.3.98.3). Catalysed by oxygen-independent coproporphyrinogen III oxidase: hemN (DK67_1573), hemN (DK67_3148).
9. Protoporphyrinogen IX => Protoporphyrin. Protoporphyrinogen IX + 3 Acceptor <=> Protoporphyrin + 3 Reduced acceptor (R12605, EC 1.3.99.-). Catalysed by protoporphyrinogen IX oxidase: DK67_301.
10. Protoporphyrin => Heme. Protoporphyrin + Fe2+ <=> Heme + 2 H+ (R00310, EC 4.98.1.1). Catalysed by protoporphyrin/coproporphyrin ferrochelatase: hemH (DK67_2108).

Cobalamin biosynthesis, aerobic, uroporphyrinogen III => precorrin 2 => cobyrinate a,c-diamide (module M00925, partly present):
1. Uroporphyrinogen III => Precorrin 2. Reaction R03194 (cobA), as in step 1 of module M00924.
2. Precorrin 2 => Precorrin 3A. S-Adenosyl-L-methionine + Precorrin 2 <=> S-Adenosyl-L-homocysteine + Precorrin 3A + H+ (R03948, EC 2.1.1.130). Catalysed by precorrin-2/cobalt-factor-2 C20-methyltransferase: cobI.
3. Precorrin 3A => Precorrin 3B. Precorrin 3A + Oxygen + NADH + H+ <=> Precorrin 3B + NAD+ + H2O (R05217, EC 1.14.13.83). Catalysed by precorrin-3B synthase: cobG (DK67_1012).
4. Precorrin 3B => Precorrin 4. S-Adenosyl-L-methionine + Precorrin 3B <=> S-Adenosyl-L-homocysteine + Precorrin 4 (R05180, EC 2.1.1.131). Catalysed by precorrin-3B C17-methyltransferase / cobalt-factor III methyltransferase: DK67_997; cobalt-precorrin 5A hydrolase / cobalt-factor III methyltransferase / precorrin-3B C17-methyltransferase: cobJ.
5. Precorrin 4 => Precorrin 5. S-Adenosyl-L-methionine + Precorrin 4 <=> S-Adenosyl-L-homocysteine + Precorrin 5 (R05181, EC 2.1.1.133). Catalysed by precorrin-4/cobalt-precorrin-4 C11-methyltransferase: cobM.
6. Precorrin 5 => Precorrin 6X. Reaction R05219. No gene is listed for this step.
7. Precorrin 6X => Precorrin 6Y. Precorrin 6Y + NADP+ <=> Precorrin 6X + NADPH + H+ (R05150, EC 1.3.1.54). Catalysed by precorrin-6A/cobalt-precorrin-6A reductase: DK67_998.
8. Precorrin 6Y => Precorrin 8X. 2 S-Adenosyl-L-methionine + Precorrin 6Y <=> 2 S-Adenosyl-L-homocysteine + Precorrin 8X + CO2 (R05149, EC 2.1.1.132). Catalysed by precorrin-6B C5,15-methyltransferase / cobalt-precorrin-6B C5,C15-methyltransferase: cbiT.
9. Precorrin 8X <=> Hydrogenobyrinate (R05177, EC 5.4.99.61). Catalysed by precorrin-8X/cobalt-precorrin-8 methylmutase: DK67_1011.
10. Hydrogenobyrinate => Hydrogenobyrinate a,c diamide. Hydrogenobyrinate + 2 L-Glutamine + 2 ATP + 2 H2O <=> Hydrogenobyrinate a,c diamide + 2 Orthophosphate + 2 L-Glutamate + 2 ADP (R05224, EC 6.3.5.9). Catalysed by cobyrinic acid a,c-diamide synthase: cobB.
11. Hydrogenobyrinate a,c diamide => Cob(II)yrinate a,c diamide. Hydrogenobyrinate a,c diamide + Cobalt ion + ATP + H2O <=> Cob(II)yrinate a,c diamide + Orthophosphate + ADP + H+ (R05227, EC 6.6.1.2). Catalysed by cobaltochelatase CobN: cobN (DK67_992); cobaltochelatase CobS: cobS (DK67_343); cobaltochelatase CobT: cobT (DK67_344).

Cobalamin biosynthesis, cobyrinate a,c-diamide => cobalamin (module M00122, partly present):
1. Cob(II)yrinate a,c diamide => Adenosyl cobyrinate a,c diamide. 2 ATP + 2 Cob(II)yrinate a,c diamide + [Reduced NADPH---hemoprotein reductase] <=> 2 Triphosphate + 2 Adenosyl cobyrinate a,c diamide + [Oxidized NADPH---hemoprotein reductase] (R12184, EC 2.5.1.17). Catalysed by cob(I)alamin adenosyltransferase: DK67_388; cob(I)alamin adenosyltransferase: cobO (DK67_993).
2. Adenosyl cobyrinate a,c diamide => Adenosyl cobyrinate hexaamide. Adenosyl cobyrinate a,c diamide + 4 L-Glutamine + 4 ATP + 4 H2O <=> Adenosyl cobyrinate hexaamide + 4 L-Glutamate + 4 Orthophosphate + 4 ADP (R05225, EC 6.3.5.10). Catalysed by adenosylcobyric acid synthase: cobQ (DK67_987).
3. Adenosyl cobyrinate hexaamide => Adenosyl cobinamide. ATP + Adenosyl cobyrinate hexaamide + (R)-1-Aminopropan-2-ol <=> ADP + Orthophosphate + Adenosyl cobinamide (R07302, EC 6.3.1.10). Catalysed by cobalamin biosynthesis protein CobC: DK67_1003; adenosylcobinamide-phosphate synthase: cobD (DK67_1005).
4. Adenosyl cobinamide => Adenosyl cobinamide phosphate. Adenosyl cobinamide + ATP <=> Adenosyl cobinamide phosphate + ADP (R05221, EC 2.7.1.156). Catalysed by adenosylcobinamide kinase / adenosylcobinamide-phosphate guanylyltransferase: cobP (DK67_990). Alternatively: Adenosyl cobinamide + GTP <=> Adenosyl cobinamide phosphate + GDP (R06558, EC 2.7.1.156). Catalysed by adenosylcobinamide kinase / adenosylcobinamide-phosphate guanylyltransferase: cobP.
* Alternative to steps 3-4: Adenosyl cobyrinate hexaamide => Adenosyl cobinamide phosphate. Adenosyl cobyrinate hexaamide + D-1-Aminopropan-2-ol O-phosphate + ATP <=> Adenosyl cobinamide phosphate + ADP + Orthophosphate (R06529, EC 6.3.1.10). Catalysed by cobalamin biosynthesis protein CobC: DK67_1003; adenosylcobinamide-phosphate synthase: cobD.
5. Adenosyl cobinamide phosphate => Adenosine-GDP-cobinamide. Adenosyl cobinamide phosphate + GTP <=> Adenosine-GDP-cobinamide + Diphosphate (R05222, EC 2.7.7.62). Catalysed by adenosylcobinamide kinase / adenosylcobinamide-phosphate guanylyltransferase: cobP.
6. New starting compound: Dimethylbenzimidazole => N1-(5-Phospho-alpha-D-ribosyl)-5,6-dimethylbenzimidazole. Nicotinate D-ribonucleotide + Dimethylbenzimidazole <=> Nicotinate + N1-(5-Phospho-alpha-D-ribosyl)-5,6-dimethylbenzimidazole + H+ (R04148, EC 2.4.2.21). Catalysed by nicotinate-nucleotide--dimethylbenzimidazole phosphoribosyltransferase: cobT (DK67_1770).
7. N1-(5-Phospho-alpha-D-ribosyl)-5,6-dimethylbenzimidazole => alpha-Ribazole. Reaction R04594. No gene is listed for this step.
8. Adenosine-GDP-cobinamide + alpha-Ribazole => Cobamide coenzyme. Cobamide coenzyme + GMP <=> Adenosine-GDP-cobinamide + alpha-Ribazole (R05223, EC 2.7.8.26). Catalysed by adenosylcobinamide-GDP ribazoletransferase: cobS (DK67_1769).

Further reactions:
* Coproporphyrin III => Fe-coproporphyrin III. Fe-coproporphyrin III + 2 H+ <=> Coproporphyrin III + Fe2+ (R11329, EC 4.99.1.9). Catalysed by protoporphyrin/coproporphyrin ferrochelatase: hemH.
* Glycine => 5-Aminolevulinate. Succinyl-CoA + Glycine <=> 5-Aminolevulinate + CoA + CO2 (R00830, EC 2.3.1.37). Catalysed by 5-aminolevulinate synthase: hemA (DK67_1262).
* Sirohydrochlorin => Siroheme. Siroheme + 2 H+ <=> Fe2+ + Sirohydrochlorin (R02864, EC 4.99.1.4). Catalysed by uroporphyrin-III C-methyltransferase / precorrin-2 dehydrogenase / sirohydrochlorin ferrochelatase: cobA.
* Cob(II)yrinate a,c diamide => Cob(I)yrinate a,c diamide. 2 Cob(II)yrinate a,c diamide + Reduced FMN <=> 2 Cob(I)yrinate a,c diamide + FMN + 2 H+ (R05218, EC 1.16.8.-). Catalysed by cob(II)yrinic acid a,c-diamide reductase: DK67_1006.
* Cob(I)yrinate a,c diamide => Adenosyl cobyrinate a,c diamide. Cob(I)yrinate a,c diamide + ATP <=> Adenosyl cobyrinate a,c diamide + Triphosphate (R05220, EC 2.5.1.17). Catalysed by cob(I)alamin adenosyltransferase: DK67_388; cob(I)alamin adenosyltransferase: cobO.
* Uroporphyrinogen I => Coproporphyrinogen I. Uroporphyrinogen I <=> Coproporphyrinogen I + 4 CO2 (R04972, EC 4.1.1.37). Catalysed by uroporphyrinogen decarboxylase: hemE.
* Fe2+ => Fe3+. Oxygen + 4 Fe2+ + 4 H+ <=> 4 Fe3+ + 2 H2O (R00078, EC 1.16.3.1). Catalysed by bacterioferritin: bfr (DK67_2559).
* Heme => Heme O. Heme + H2O + trans,trans-Farnesyl diphosphate <=> Heme O + Diphosphate (R07411, EC 2.5.1.141). Catalysed by heme o synthase: cyoE (DK67_1397).
* Heme O => Heme A. Heme O + H2O + 2 Acceptor <=> Heme A + 2 Reduced acceptor (R07412, EC 1.17.99.9). Catalysed by heme a synthase: DK67_1695.
* Cob(I)alamin => Cobamide coenzyme. ATP + Cob(I)alamin <=> Triphosphate + Cobamide coenzyme (R01492, EC 2.5.1.17). Catalysed by cob(I)alamin adenosyltransferase: DK67_388; cob(I)alamin adenosyltransferase: cobO.
* Cobinamide => Adenosyl cobinamide. ATP + Cobinamide <=> Triphosphate + Adenosyl cobinamide (R07268, EC 2.5.1.17). Catalysed by cob(I)alamin adenosyltransferase: DK67_388; cob(I)alamin adenosyltransferase: cobO.

Compounds on the reference map, across all species:
L-Glutamate; Heme; Glycine; L-Threonine; Cobamide coenzyme; 5-Aminolevulinate; Bilirubin; Biliverdin; Cytochrome c; Cob(II)alamin; Siroheme; Cob(I)alamin; Porphobilinogen; Aquacob(III)alamin; Hydroxymethylbilane; Uroporphyrinogen III; Protoporphyrinogen IX; Hemoglobin; Chlorophyllide; Protoporphyrin; Precorrin 2; Uroporphyrin III; 4,5-Dioxopentanoate; Cyanocobalamin; Protochlorophyllide; L-Glutamyl-tRNA(Glu); Transferrin[Fe(II)]2; Dimethylbenzimidazole; Transferrin[Fe(III)]2; (R)-1-Aminopropan-2-ol; Coproporphyrinogen III; Aminoimidazole ribotide; Magnesium protoporphyrin; (S)-4-Amino-5-oxopentanoate; D-1-Aminopropan-2-ol O-phosphate; Magnesium protoporphyrin monomethyl ester; N1-(5-Phospho-alpha-D-ribosyl)-5,6-dimethylbenzimidazole; Chlorophyll a; Chlorophyll b; Uroporphyrinogen I; Uroporphyrin I; Coproporphyrinogen I; Coproporphyrin I; Coproporphyrin III; Precorrin 3A; Cobyrinate; Cobinamide; alpha-Ribazole; Coenzyme F430; Sirohydrochlorin; Apoferritin; Apotransferrin; Oxyhemoglobin; Myoglobin; Cytochrome a; Catalase; Peroxidase; (3Z)-Phycocyanobilin; Bilirubin beta-diglucuronide; L-Urobilinogen; I-Urobilinogen; D-Urobilinogen; L-Urobilin; Urobilin; D-Urobilin; Pheophytin a; Bacteriopheophytin; (3Z)-Phycoerythrobilin; (3Z)-Phytochromobilin; Precorrin 6Y; Precorrin 6X; Hydrogenobyrinate; Precorrin 3B; Precorrin 4; Precorrin 8X; Precorrin 5; Hydrogenobyrinate a,c diamide; Cob(II)yrinate a,c diamide; Cob(I)yrinate a,c diamide; Adenosyl cobyrinate a,c diamide; Adenosyl cobyrinate hexaamide; Adenosyl cobinamide; Adenosyl cobinamide phosphate; Adenosine-GDP-cobinamide; Bacteriochlorophyll a; Bacteriochlorophyll b; Cobalt-sirohydrochlorin; Cobalt-precorrin 4; Cobalt-precorrin 6; Cobalt-dihydro-precorrin 6; Cobalt-precorrin 8; 15,16-Dihydrobiliverdin; 13(1)-Hydroxy-magnesium-protoporphyrin IX 13-monomethyl ester; 13(1)-Oxo-magnesium-protoporphyrin IX 13-monomethyl ester; Divinylprotochlorophyllide; Divinyl chlorophyllide a; Divinylchlorophyll a; Zn-Bacteriochlorophyll a; L-Threonine O-3-phosphate; Fe2+; Fe3+; Heme A; Heme O; Cobalt-precorrin 5A; Cobalt-precorrin 5B; Cobalt-precorrin 7; 7(1)-Hydroxychlorophyllide a; Chlorophyllide b; Cobalt-factor III; Pheophorbide a; Red chlorophyll catabolite; Pyropheophorbide a; Primary fluorescent chlorophyll catabolite; 7(1)-Hydroxychlorophyll a; 3-Vinylbacteriochlorophyllide a; 3-Hydroxyethylbacteriochlorophyllide a; 3-Hydroxyethylchlorophyllide a; Bacteriochlorophyllide a; Bacteriochlorophyllide b; 8-Ethyl-12-methyl-3-vinylbacteriochlorophyllide d; Bacteriochlorophyllide d; Bacteriochlorophyllide c; Bacteriochlorophyll d; Bacteriochlorophyll c; Ferritin; 5-Oxo-delta-bilirubin; Geranylgeranyl bacteriochlorophyllide a; Fe-coproporphyrin III; 8,12-Diethyl-3-vinylbacteriochlorophyllide d; 12-Ethyl-8-propyl-3-vinylbacteriochlorophyllide d; 12-Ethyl-8-isobutyl-3-vinylbacteriochlorophyllide d; 8-Ethyl-12-methylbacteriochlorophyllide d; 8,12-Diethylbacteriochlorophyllide d; 12-Ethyl-8-propylbacteriochlorophyllide d; 12-Ethyl-8-isobutylbacteriochlorophyllide d; Geranylgeranyl bacteriochlorophyllide b; Nickel-sirohydrochlorin; Nickel-sirohydrochlorin a,c-diamide; 15,17(3)-Seco-F430-17(3)-acid; Bacteriochlorophyllide e; Biliverdin-IX-delta; Biliverdin-IX-beta; 5-Hydroxybenzimidazole; 12,18-Didecarboxysiroheme; Dihydro-heme d1; Heme d1; 5-Methoxybenzimidazole; 5-Methoxy-6-methylbenzimidazole

Related pathways:
* Purine metabolism; Alanine, aspartate and glutamate metabolism; Glycine, serine and threonine metabolism; Riboflavin metabolism
